AGORA2 Bifidobacterium longum NCC2705, a genome-scale metabolic model of Bifidobacterium longum NCC2705: subsystems with one or two reactions

Beta-alanine metabolism
- 4-Aminobutanal + H2O + NAD+ => 4-Aminobutanoate + 2 H+ + NADH in the cytosol. Aminobutyraldehyde Dehydrogenase (EC 1.2.1.-, 1.2.1.19, 1.2.1.3), encoded by 206672.9.peg.834.
- 4-Aminobutanal + H2O + NADP+ <=> 4-Aminobutanoate + 2 H+ + NADPH in the cytosol. 4-Aminobutyraldehyde:nad[c]+ oxidoreductase (EC 1.2.1.3), encoded by 206672.9.peg.834.

Glutathione metabolism
- L-cysteinylglycine + H2O => L-cysteine + Glycine in the cytosol. Alanyl Aminopeptidase (Cys-Gly) (EC 3.4.11.1, 3.4.11.2, 3.4.11.23, 3.4.13.-, 3.4.13.18), encoded by 206672.9.peg.1788 or 206672.9.peg.853 or 206672.9.peg.853 or 206672.9.peg.904.

Biotin metabolism
- Biotinyl-5-AMP + Diphosphate => ATP + Biotin + H+ in the cytosol. biotin-[acetyl-CoA-carboxylase] ligase, irreversible (EC 6.2.1.11, 6.3.4.9, 6.3.4.10, 6.3.4.11, 6.3.4.15), encoded by 206672.9.peg.1581.
- Holocarboxylase (biotin covalent bound to Lys residue of apoC) + ATP + Bicarbonate => ADP + Carboxybiotin-carboxyl-carrier protein + H+ + phosphate in the cytosol. biotin-carboxyl-carrier-protein:carbon-dioxide ligase (ADP-forming), encoded by 206672.9.peg.1581 and 206672.9.peg.1583.

Heme synthesis
- Coproporphyrinogen III + 2 H+ + O2 => 2 CO2 + 2 H2O + Protoporphyrinogen IX in the cytosol. Coproporphyrinogen Oxidase (O2 Required) (EC 1.3.3.3), encoded by 206672.9.peg.541.

Cholesterol metabolism
- Dimethylallyl diphosphate + Isopentenyl diphosphate => Geranyl diphosphate + Diphosphate in the cytosol. Dimethylallyltranstransferase (EC 2.5.1.1), no gene assigned.
- Geranyl diphosphate + Isopentenyl diphosphate => Farnesyl diphosphate + Diphosphate in the cytosol. Geranyltranstransferase (EC 2.5.1.10), no gene assigned.

Nucleotide sugar metabolism
- dTTP + D-Glucose 1-phosphate + H+ => dTDP-glucose(2-) + Diphosphate in the cytosol. Glucose-1-Phosphate Thymidylyltransferase (EC 2.7.7.24), encoded by 206672.9.peg.963.
- dTDP-glucose(2-) => dTDP-4-dehydro-6-deoxy-alpha-D-glucose(2-) + H2O in the cytosol. DTDPglucose 4, 6-Dehydratase (EC 4.2.1.46), encoded by 206672.9.peg.1528 or 206672.9.peg.965.

Heparan sulfate degradation
- H2O + Lactulose => D-Fructose + D-Galactose in the cytosol. B-galactosidase (Lactulose), encoded by 206672.9.680_12.peg or 206672.9.878_16.peg or 206672.9.994_16.peg.

Lipopolysaccharide biosynthesis
- phosphate + Sucrose <=> D-Fructose + D-Glucose 1-phosphate in the cytosol. Glucosyltransferase IV, reversible (EC 2.4.1.-), encoded by 206672.9.peg.1276.
- dTDP-4-dehydro-6-deoxy-L-mannose(2-) + H+ + NADPH <=> dTDP-L-rhamnose + NADP+ in the cytosol. dTDP-4-dehydrorhamnose reductase, reversible (EC 1.1.1.133), encoded by 206672.9.peg.964.

tRNA Charging
- ATP + L-glutamate + tRNA (Glu) => AMP + L-Glutamyl-tRNA(Glu) + Diphosphate in the cytosol. Glutamyl-tRNA synthetase (EC 6.1.1.17), encoded by 206672.9.peg.1212.

Tetrahydrobiopterin metabolism
- GTP + H2O => 7,8-dihydroneopterin 3-triphosphate(4-) + Formate + H+ in the cytosol. GTP Cyclohydrolase I (EC 3.5.4.16), encoded by 206672.9.1738_1.peg.

Miscellaneous
- CO2 + H2O <=> H+ + Bicarbonate in the cytosol. Carboxylic Acid Dissociation (EC 4.2.1.1), encoded by 206672.9.peg.1351.

Selenoamino acid metabolism
- H2O + selenomethionine <=> 2-Oxobutanoate + Methaneselenol + Ammonium in the cytosol. Cystathionine Gamma-Lyase (EC 4.4.1.1), encoded by 206672.9.84.peg.

Oxidative phosphorylation
- H2O + Diphosphate => H+ + 2 phosphate in the cytosol. Inorganic Diphosphatase (EC 3.6.1.1), encoded by 206672.9.peg.1131.

Lipoate metabolism
- ATP + Lipoate <=> lipoyl-AMP(1-) + Diphosphate in the cytosol. RE1944 (EC 2.3.1.65), encoded by 206672.9.peg.934.

ROS detoxification
- Hydrogen peroxide + Reduced thioredoxin => 2 H2O + Oxidized thioredoxin in the cytosol. hydrogen peroxide reductase (thioredoxin) (EC 1.11.1.7), encoded by 206672.9.peg.942.

Others
- H2O + Peptide-L-methionine + Oxidized thioredoxin <=> Peptide-L-methionine (R)-S-oxide + Reduced thioredoxin in the cytosol. Peptide-methionine thioredoxin-disulfide S-oxidoreductase, encoded by 206672.9.peg.1308.

Sulfur metabolism
- H+ + NADPH + Oxidized thioredoxin <=> NADP+ + Reduced thioredoxin in the cytosol. Thioredoxin reductase (EC 1.8.1.9), encoded by 206672.9.peg.1380.